A KEGG organism pathway
Organism: Streptomyces sp. VN1 (Prokaryotes > Bacteria > Actinomycetota > Streptomyces)
Genes are placed on KEGG's reference pathway by orthology. The organism may not use every step.
Only part of this genome's gene assignments is listed here.

Reaction sequence 1 (genes listed for only part of it):
1. D-Fructose 6-phosphate + D-Glyceraldehyde 3-phosphate <=> D-Erythrose 4-phosphate + D-Xylulose 5-phosphate (R01067, EC 2.2.1.1). Catalysed by transketolase: EZV63_07830.
2. D-Erythrose 4-phosphate + D-Fructose 6-phosphate <=> Sedoheptulose 7-phosphate + D-Glyceraldehyde 3-phosphate. Sedoheptulose 7-phosphate + D-Glyceraldehyde 3-phosphate <=> D-Erythrose 4-phosphate + D-Fructose 6-phosphate (R08575, EC 2.2.1.2). Catalysed by transaldolase: tal (EZV63_07835), tal (EZV63_31650).
3. Sedoheptulose 7-phosphate + D-Glyceraldehyde 3-phosphate <=> D-Ribose 5-phosphate + D-Xylulose 5-phosphate (R01641, EC 2.2.1.1). Catalysed by transketolase: EZV63_07830.
4. D-Xylulose 5-phosphate <=> D-Ribulose 5-phosphate. D-Ribulose 5-phosphate <=> D-Xylulose 5-phosphate (R01529, EC 5.1.3.1). Catalysed by ribulose-phosphate 3-epimerase: rpe (EZV63_05530).
5. D-Ribulose 5-phosphate <=> D-Ribose 5-phosphate. Reaction R01056.

Reaction sequence 2:
1. Glycine + Lipoylprotein <=> [Protein]-S8-aminomethyldihydrolipoyllysine + CO2 (R03425, EC 1.4.4.2). Catalysed by glycine cleavage system P protein (glycine dehydrogenase): gcvP (EZV63_05065).
2. [Protein]-S8-aminomethyldihydrolipoyllysine + Tetrahydrofolate <=> Dihydrolipoylprotein + 5,10-Methylenetetrahydrofolate + Ammonia (R04125, EC 2.1.2.10). Catalysed by glycine cleavage system T protein (aminomethyltransferase): gcvT (EZV63_25520).
3. Dihydrolipoylprotein => Lipoylprotein. Dihydrolipoylprotein + NAD+ <=> Lipoylprotein + NADH + H+ (R03815, EC 1.8.1.4). Catalysed by dihydrolipoyl dehydrogenase: lpdA (EZV63_09050).
4. From the substrate of step 2: Glycine + Tetrahydrofolate => Ammonia + 5,10-Methylenetetrahydrofolate. Glycine + Tetrahydrofolate + NAD+ <=> 5,10-Methylenetetrahydrofolate + Ammonia + CO2 + NADH + H+ (R01221, EC 1.4.1.27). Catalysed by glycine cleavage system P protein (glycine dehydrogenase): gcvP; dihydrolipoyl dehydrogenase: lpdA; glycine cleavage system T protein (aminomethyltransferase): gcvT; glycine cleavage system H protein: gcvH (EZV63_25515).

Reaction sequence 3 (genes listed for only part of it):
1. beta-D-Glucose 6-phosphate => D-Glucono-1,5-lactone 6-phosphate. Reaction R02736 or R10907.
2. D-Glucono-1,5-lactone 6-phosphate => 6-Phospho-D-gluconate. D-Glucono-1,5-lactone 6-phosphate + H2O <=> 6-Phospho-D-gluconate (R02035, EC 3.1.1.31). Catalysed by 6-phosphogluconolactonase: pgl (EZV63_07850); 6-phosphogluconolactonase: EZV63_34020.
3. 6-Phospho-D-gluconate => D-Ribulose 5-phosphate. 6-Phospho-D-gluconate + NADP+ <=> D-Ribulose 5-phosphate + CO2 + NADPH + H+ (R01528, EC 1.1.1.44). Catalysed by 6-phosphogluconate dehydrogenase: gnd (EZV63_17695), gnd (EZV63_31630), gndA (EZV63_33015). Alternatively: 6-Phospho-D-gluconate + NAD+ <=> D-Ribulose 5-phosphate + CO2 + NADH + H+ (R10221, EC 1.1.1.343). Catalysed by 6-phosphogluconate dehydrogenase: gnd, gndA.
4. D-Ribulose 5-phosphate <=> D-Xylulose 5-phosphate. Reaction R01529 (rpe), as in step 4 of reaction sequence 1.
5. From the product of step 3: D-Ribulose 5-phosphate <=> D-Ribose 5-phosphate. Reaction R01056.
6. D-Ribose 5-phosphate + D-Xylulose 5-phosphate <=> Sedoheptulose 7-phosphate + D-Glyceraldehyde 3-phosphate. Reaction R01641 (EZV63_07830), as in step 3 of reaction sequence 1.
7. Sedoheptulose 7-phosphate + D-Glyceraldehyde 3-phosphate <=> D-Erythrose 4-phosphate + D-Fructose 6-phosphate. Reaction R08575 (tal), as in step 2 of reaction sequence 1.
8. D-Erythrose 4-phosphate + D-Xylulose 5-phosphate <=> D-Fructose 6-phosphate + D-Glyceraldehyde 3-phosphate. Reaction R01067 (EZV63_07830), as in step 1 of reaction sequence 1.
9. D-Fructose 6-phosphate <=> alpha-D-Glucose 6-phosphate. Reaction R13199.
10. alpha-D-Glucose 6-phosphate => beta-D-Glucose 6-phosphate. Reaction R02739.

Reaction sequence 4 (genes listed for only part of it):
1. 3-Phospho-D-glycerate => 3-Phosphonooxypyruvate. Reaction R01513.
2. 3-Phosphonooxypyruvate => O-Phospho-L-serine. O-Phospho-L-serine + 2-Oxoglutarate <=> 3-Phosphonooxypyruvate + L-Glutamate (R04173, EC 2.6.1.52). Catalysed by phosphoserine aminotransferase: serC (EZV63_14995).
3. O-Phospho-L-serine => L-Serine. O-Phospho-L-serine + H2O <=> L-Serine + Orthophosphate (R00582, EC 3.1.3.3). Catalysed by phosphoserine phosphatase: serB (EZV63_07245).

Further reactions:
  (S)-Methylmalonyl-CoA => (R)-Methylmalonyl-CoA. (R)-Methylmalonyl-CoA <=> (S)-Methylmalonyl-CoA (R02765, EC 5.1.99.1). Catalysed by methylmalonyl-CoA/ethylmalonyl-CoA epimerase: mce (EZV63_25180).
  Succinate <=> Fumarate. Quinone + Succinate <=> Hydroquinone + Fumarate (R02164, EC 1.3.5.1). Catalysed by succinate dehydrogenase iron-sulfur subunit: EZV63_22590, EZV63_23565.
  Succinate <=> Succinyl-CoA. ATP + Succinate + CoA <=> ADP + Orthophosphate + Succinyl-CoA (R00405, EC 6.2.1.5). Catalysed by succinyl-CoA synthetase alpha subunit: sucD (EZV63_22385).
  (2S)-Ethylmalonyl-CoA <=> (2R)-Ethylmalonyl-CoA (R09979, EC 5.1.99.1). Catalysed by methylmalonyl-CoA/ethylmalonyl-CoA epimerase: mce.
  (2R)-Ethylmalonyl-CoA <=> (2S)-Methylsuccinyl-CoA (R09292, EC 5.4.99.63). Catalysed by ethylmalonyl-CoA mutase: EZV63_30875.
  3-Phospho-D-glyceroyl phosphate <=> D-Glyceraldehyde 3-phosphate. D-Glyceraldehyde 3-phosphate + Orthophosphate + NAD+ <=> 3-Phospho-D-glyceroyl phosphate + NADH + H+ (R01061, EC 1.2.1.12). Catalysed by glyceraldehyde 3-phosphate dehydrogenase (phosphorylating): gap (EZV63_07880).
  D-Fructose 1,6-bisphosphate => D-Fructose 6-phosphate. D-Fructose 1,6-bisphosphate + H2O <=> D-Fructose 6-phosphate + Orthophosphate (R00762, EC 3.1.3.11). Catalysed by fructose-1,6-bisphosphatase II: glpX (EZV63_23430).
  alpha-D-Glucose => alpha-D-Glucose 6-phosphate. ATP + alpha-D-Glucose <=> ADP + alpha-D-Glucose 6-phosphate (R01786, EC 2.7.1.2). Catalysed by glucokinase: EZV63_03350, EZV63_28905.
  D-Fructose 6-phosphate => D-Fructose 1,6-bisphosphate. ATP + D-Fructose 6-phosphate <=> ADP + D-Fructose 1,6-bisphosphate (R00756, EC 2.7.1.11). Catalysed by ATP-dependent phosphofructokinase / diphosphate-dependent phosphofructokinase: EZV63_08755.
  Phosphoenolpyruvate => Pyruvate. ATP + Pyruvate <=> ADP + Phosphoenolpyruvate (R00200, EC 2.7.1.40). Catalysed by pyruvate kinase: pyk (EZV63_08230), pyk (EZV63_25290).
  Hydrogen peroxide => Oxygen. 2 Hydrogen peroxide <=> Oxygen + 2 H2O (R00009, EC 1.11.1.6). Catalysed by catalase: EZV63_34620.
  Acetate => Acetyl-CoA. ATP + Acetate + CoA <=> AMP + Diphosphate + Acetyl-CoA (R00235, EC 6.2.1.1). Catalysed by acetyl-CoA synthetase: EZV63_29335.
  5,10-Methylenetetrahydrofolate => 5-Methyltetrahydrofolate. 5-Methyltetrahydrofolate + NAD+ <=> 5,10-Methylenetetrahydrofolate + NADH + H+ (R07168, EC 1.5.1.54). Catalysed by methylenetetrahydrofolate reductase (NADH): metF (EZV63_08675).
  3-Oxopropanoate => Acetyl-CoA. 3-Oxopropanoate + CoA + NAD+ <=> Acetyl-CoA + CO2 + NADH + H+ (R00705, EC 1.2.1.18, 1.2.1.27). Catalysed by malonate-semialdehyde dehydrogenase (acetylating) / methylmalonate-semialdehyde dehydrogenase: mmsA (EZV63_11835).
  3-Oxopropanoate => Acetyl-CoA. 3-Oxopropanoate + CoA + NADP+ <=> Acetyl-CoA + CO2 + NADPH + H+ (R00706, EC 1.2.1.18). Catalysed by malonate-semialdehyde dehydrogenase (acetylating) / methylmalonate-semialdehyde dehydrogenase: mmsA.
  Citrate <=> Isocitrate (R01324, EC 4.2.1.3). Catalysed by aconitate hydratase A / 2-methylisocitrate dehydratase: acnA (EZV63_28285).
  (Z)-But-2-ene-1,2,3-tricarboxylate <=> (2S,3R)-3-Hydroxybutane-1,2,3-tricarboxylate. (2S,3R)-3-Hydroxybutane-1,2,3-tricarboxylate <=> (Z)-But-2-ene-1,2,3-tricarboxylate + H2O (R04425, EC 4.2.1.99). Catalysed by aconitate hydratase A / 2-methylisocitrate dehydratase: acnA.
  (S)-Malate <=> Acetyl-CoA + Glyoxylate. (S)-Malate + CoA <=> Acetyl-CoA + H2O + Glyoxylate (R00472, EC 2.3.3.9). Catalysed by malate synthase: EZV63_29515.
  Pyruvate => Acetyl-CoA. Pyruvate + CoA + NAD+ <=> Acetyl-CoA + CO2 + NADH + H+ (R00209, EC 1.2.1.104). Catalysed by pyruvate dehydrogenase E1 component: aceE (EZV63_09065), aceE (EZV63_10135); dihydrolipoyl dehydrogenase: lpdA; pyruvate dehydrogenase E2 component (dihydrolipoyllysine-residue acetyltransferase): sucB (EZV63_09055).
  Crotonoyl-CoA => Butanoyl-CoA. Butanoyl-CoA + NADP+ <=> Crotonoyl-CoA + NADPH + H+ (R09738, EC 1.3.1.86). Catalysed by crotonyl-CoA reductase: ccrA (EZV63_30880), ccrA (EZV63_32615), ccrA (EZV63_36190).
  2-Oxoglutarate => Succinyl-CoA. 2-Oxoglutarate + CoA + NAD+ <=> Succinyl-CoA + CO2 + NADH + H+ (R08549, EC 1.2.1.105). Catalysed by dihydrolipoyl dehydrogenase: lpdA.

Name of this pathway: Carbon metabolism - Streptomyces sp. VN1
KEGG pathway strv01200
Class: Pathway map

Modules complete in this genome:
  Citrate cycle, first carbon oxidation, oxaloacetate => 2-oxoglutarate (M00010)
  Citrate cycle, second carbon oxidation, 2-oxoglutarate => oxaloacetate (M00011)
  Glycolysis, core module involving three-carbon compounds (M00002)
  Glycolysis (Embden-Meyerhof pathway), glucose => pyruvate (M00001)
  Pentose phosphate pathway, non-oxidative phase, fructose-6P => ribose-5P (M00007)
  Glycine cleavage system (M00621)
  Pyruvate oxidation, pyruvate => acetyl-CoA (M00307)
